Cardiolipin Biosynthesis CL(8:0/11:0/i-16:0/22:0) (SMP0667841)

Organism: Rattus norvegicus
Category: Metabolite Pathway / Metabolic
Propagated by homology from SMP0226895

Description:
Cardiolipin (CL) is an important component of the inner mitochondrial membrane where it constitutes about 20% of the total lipid composition. It is essential for the optimal function of numerous enzymes that are involved in mitochondrial energy metabolism (Wikipedia). Cardiolipin biosynthesis occurs mainly in the mitochondria, but there also exists an alternative synthesis route for CDP-diacylglycerol that takes place in the endoplasmic reticulum. This second route may supplement this pathway. All membrane-localized enzymes are coloured dark green in the image. First, dihydroxyacetone phosphate (or glycerone phosphate) from glycolysis is used by the cytosolic enzyme glycerol-3-phosphate dehydrogenase [NAD(+)] to synthesize sn-glycerol 3-phosphate. Second, the mitochondrial outer membrane enzyme glycerol-3-phosphate acyltransferase esterifies an acyl-group to the sn-1 position of sn-glycerol 3-phosphate to form 1-acyl-sn-glycerol 3-phosphate (lysophosphatidic acid or LPA). Third, the enzyme 1-acyl-sn-glycerol-3-phosphate acyltransferase converts LPA into phosphatidic acid (PA or 1,2-diacyl-sn-glycerol 3-phosphate) by esterifying an acyl-group to the sn-2 position of the glycerol backbone. PA is then transferred to the inner mitochondrial membrane to continue cardiolipin synthesis. Fourth, magnesium-dependent phosphatidate cytidylyltransferase catalyzes the conversion of PA into CDP-diacylglycerol. Fifth, CDP-diacylglycerol--glycerol-3-phosphate 3-phosphatidyltransferase synthesizes phosphatidylglycerophosphate (PGP). Sixth, phosphatidylglycerophosphatase and protein-tyrosine phosphatase dephosphorylates PGP to form phosphatidylglycerol (PG). Last, cardiolipin synthase catalyzes the synthesis of cardiolipin by transferring a phosphatidyl group from a second CDP-diacylglycerol to PG. It requires a divalent metal cation cofactor.

References:
PMID 15057822, PMID 22673903, PMID 15489334, PMID 15632090